# Cardiolipin Biosynthesis CL(a-13:0/i-21:0/i-19:0/a-15:0)[rac] (SMP0483619)

Organism: Homo sapiens
Category: Metabolite Pathway / Metabolic

## Description
Cardiolipin (CL) is an important component of the inner mitochondrial membrane where it constitutes about 20% of the total lipid composition. It is essential for the optimal function of numerous enzymes that are involved in mitochondrial energy metabolism (Wikipedia). Cardiolipin biosynthesis occurs mainly in the mitochondria, but there also exists an alternative synthesis route for CDP-diacylglycerol that takes place in the endoplasmic reticulum. This second route may supplement this pathway. All membrane-localized enzymes are coloured dark green in the image. First, dihydroxyacetone phosphate (or glycerone phosphate) from glycolysis is used by the cytosolic enzyme glycerol-3-phosphate dehydrogenase [NAD(+)] to synthesize sn-glycerol 3-phosphate. Second, the mitochondrial outer membrane enzyme glycerol-3-phosphate acyltransferase esterifies an acyl-group to the sn-1 position of sn-glycerol 3-phosphate to form 1-acyl-sn-glycerol 3-phosphate (lysophosphatidic acid or LPA). Third, the enzyme 1-acyl-sn-glycerol-3-phosphate acyltransferase converts LPA into phosphatidic acid (PA or 1,2-diacyl-sn-glycerol 3-phosphate) by esterifying an acyl-group to the sn-2 position of the glycerol backbone. PA is then transferred to the inner mitochondrial membrane to continue cardiolipin synthesis. Fourth, magnesium-dependent phosphatidate cytidylyltransferase catalyzes the conversion of PA into CDP-diacylglycerol. Fifth, CDP-diacylglycerol--glycerol-3-phosphate 3-phosphatidyltransferase synthesizes phosphatidylglycerophosphate (PGP). Sixth, phosphatidylglycerophosphatase and protein-tyrosine phosphatase dephosphorylates PGP to form phosphatidylglycerol (PG). Last, cardiolipin synthase catalyzes the synthesis of cardiolipin by transferring a phosphatidyl group from a second CDP-diacylglycerol to PG. It requires a divalent metal cation cofactor.

## Reactions among these elements
1. Dihydroxyacetone phosphate + NADH => Glycerol 3-phosphate + NAD; catalysed by Glycerol-3-phosphate dehydrogenase [NAD(+)], cytoplasmic (GPD1)
2. Anteisotridecanoyl-CoA + Glycerol 3-phosphate => Coenzyme A + LysoPA(a-13:0/0:0); catalysed by Glycerol-3-phosphate acyltransferase (GPAM)
3. LysoPA(a-13:0/0:0) + Isoheneicosanoyl-CoA => PA(a-13:0/i-21:0) + Coenzyme A; catalysed by 1-Acyl-sn-glycerol-3-phosphate acyltransferase epsilon (AGPAT5)
4. Cytidine triphosphate + PA(a-13:0/i-21:0) => Pyrophosphate + CDP-DG(a-13:0/i-21:0); catalysed by Phosphatidate cytidylyltransferase 2 (CDS2)
5. CDP-DG(a-13:0/i-21:0) + Glycerol 3-phosphate => PGP(a-13:0/i-21:0) + Cytidine monophosphate; catalysed by CDP-diacylglycerol--glycerol-3-phosphate 3-phosphatidyltransferase, mitochondrial (PGS1)

## Proteins
Glycerol-3-phosphate dehydrogenase [NAD(+)], cytoplasmic (GPD1, P21695); 1-Acyl-sn-glycerol-3-phosphate acyltransferase epsilon (AGPAT5, Q9NUQ2); Phosphatidate cytidylyltransferase 2 (CDS2, O95674); CDP-diacylglycerol--glycerol-3-phosphate 3-phosphatidyltransferase, mitochondrial (PGS1, Q32NB8); Phosphatidylglycerophosphatase and protein-tyrosine phosphatase 1 (PTPMT1, Q8WUK0); Cardiolipin synthase (CRLS1, Q9UJA2); Glycerol-3-phosphate acyltransferase

## Genes in the diagram
GPAM

## Metabolites
Anteisotridecanoyl-CoA; CDP-DG(a-13:0/i-21:0); CDP-DG(i-19:0/a-15:0); Coenzyme A; Cytidine monophosphate; Cytidine triphosphate; Dihydroxyacetone phosphate; Glycerol 3-phosphate; Hydrogen Ion; Isoheneicosanoyl-CoA; LysoPA(a-13:0/0:0); NAD; NADH; PA(a-13:0/i-21:0); PG(16:0/16:0); PGP(a-13:0/i-21:0); Phosphate; Pyrophosphate; Water

## References
PMID 16678169, PMID 21173190, PMID 22409430, PMID 18238778, PMID 24549054, PMID 7772607, PMID 14702039, PMID 17974005